L-carnitine degradation I in an organism or community that the file does not name
Subsystem of 1_base (AuReMe/MeneVal), a genome-scale metabolic model of an organism or community that the file does not name. It holds 4 reactions and 4 genes.

reaction | equation | compartment | EC | gene rule | PMID
Probable crotonobetaine/carnitine-CoA ligase | coenzyme A + L-carnitine + ATP → (R)-carnitinyl-CoA + AMP + diphosphate | cytosol | - | c0046 | -
Carnitinyl-CoA dehydratase | (R)-carnitinyl-CoA ⇌ H2O + crotonobetainyl-CoA | cytosol | - | c0045 | -
Crotonobetainyl-CoA dehydrogenase | crotonobetainyl-CoA + a reduced electron-transfer flavoprotein → γ-butyrobetainyl-CoA + an oxidized electron-transfer flavoprotein + H+ | cytosol | - | c0048 | -
Crotonobetainyl-CoA:carnitine CoA-transferase | γ-butyrobetainyl-CoA + L-carnitine → γ-butyrobetaine + (R)-carnitinyl-CoA | cytosol | - | c0047 | -